AGORA2 Streptococcus agalactiae FSL S3 001: CoA synthesis
Organism: Streptococcus agalactiae FSL S3 001
10 reactions and 11 genes.

reaction | equation | compartment | EC | gene rule | PMID
2 dehydropantoate formaldehyde lyase 3 methyl 2 oxobutanoate forming | 2-Dehydropantoate ⇌ 3-methyl-2-oxobutanoate + formaldehyde | cytosol | - | SAG0047_RS118085 | -
acyl-carrier protein synthase | apoprotein + Coenzyme A → acyl carrier protein + proton + adenosine 3,5-bismonophosphate(4-) | cytosol | 2.7.8.7 | SAG0047_RS115255 or (WP_000448264.1 or SAG0047_RS115330) | -
2-dehydropantoate 2-reductase | 2-Dehydropantoate + proton + Nicotinamide adenine dinucleotide phosphate - reduced → Nicotinamide adenine dinucleotide phosphate + (R)-Pantoate | cytosol | 1.1.1.169 | 1154805.3.828.peg | -
Pantothenate Kinase | ATP + (R)-Pantothenate → D-4-Phosphopantothenate + ADP + proton | cytosol | 2.7.1.33 | 1154805.3.369_7.peg | -
Phosphopantothenate-Cysteine Ligase | D-4-Phosphopantothenate + ATP + L-cysteine → N-((R)-4-Phosphopantothenoyl)-L-cysteine + AMP + proton + Diphosphate | cytosol | 6.3.2.-, 6.3.2.5 | SAG0047_RS111370 | -
Phosphopantothenoylcysteine Decarboxylase | N-((R)-4-Phosphopantothenoyl)-L-cysteine + proton → Carbon dioxide + Pantetheine 4-phosphate | cytosol | 4.1.1.36 | 1154805.3.1940.peg | -
Phosphopantetheine Adenylyltransferase (Ec 2.7.7.3) | ATP + proton + Pantetheine 4-phosphate → Dephospho-CoA + Diphosphate | cytosol | - | 1154805.3.669_15.peg | -
Dephospho Coenzyme A Kinase | ATP + Dephospho-CoA → ADP + Coenzyme A + proton | cytosol | 2.7.1.24 | 1154805.3.961_12.peg | -
ATP:Pantothenate 4-Phosphotransferase | ATP + pantetheine ⇌ ADP + proton + Pantetheine 4-phosphate | cytosol | 2.7.1.33 | 1154805.3.369_7.peg | -
(R)-4-Phosphopantothenate:L-Cysteine Ligase Ec:6.3.2.5 | D-4-Phosphopantothenate + CTP + L-cysteine → N-((R)-4-Phosphopantothenoyl)-L-cysteine + CMP + proton + Diphosphate | cytosol | 6.3.2.5 | 1154805.3.1939.peg | -

Genes: SAG0047_RS118085, SAG0047_RS115255, WP_000448264.1, SAG0047_RS115330, 1154805.3.961_12.peg, 1154805.3.828.peg, 1154805.3.369_7.peg, 1154805.3.1940.peg, SAG0047_RS111370, 1154805.3.669_15.peg, 1154805.3.1939.peg